Reactions with no subsystem in Listeria monocytogenes serotype 1/2a (strain 08-5578) (part 2 of 3)
Subsystem of Path2Models BMID000000140320, a genome-scale metabolic model of Listeria monocytogenes serotype 1/2a (strain 08-5578). It holds 343 reactions and 171 genes.

115. fluoroacetaldehyde:NAD+ oxidoreductase, EC 1.2.1.69
   H2O + fluoroacetaldehyde + NAD(+) <=> 2 H(+) + NADH(2-) + fluoroacetate  (intracellular)

116. RXN0-7024
   (-)-ureidoglycolate + NAD(+) <=> oxalurate + NADH(2-) + H(+)  (intracellular)

117. MNXR22917_i, EC 1.8.1.4
   H(+) + NADH(2-) + a [2-oxoglutarate dehydrogenase E2 protein] N6-lipoyl-L-lysine <=> a [2-oxoglutarate dehydrogenase E2 protein] N6-dihydrolipoyl-L-lysine + NAD(+)  (intracellular)
   Genes: MetaCyc_GJ8G_1144_MONOMER or MetaCyc_GJ8G_1514_MONOMER

118. RXN-13872
   NAD(+) <=> cyclic ADP-ribose: C15H20N5O13P2 + nicotinamide  (intracellular)

119. RXN-13873
   cyclic ADP-ribose: C15H20N5O13P2 + H2O <=> ADP-D-ribose + H(+)  (intracellular)

120. MNXR22918_i, EC 1.8.1.4
   H(+) + NADH(2-) + an [apo BCAA dehydrogenase E2 protein] N6-lipoyl-L-lysine <=> an [apo BCAA dehydrogenase E2 protein] N6-dihydrolipoyl-L-lysine + NAD(+)  (intracellular)
   Genes: MetaCyc_GJ8G_1144_MONOMER or MetaCyc_GJ8G_1514_MONOMER

121. MNXR23378_i, EC 1.8.1.4
   H(+) + NADH(2-) + a [glycine-cleavage complex H protein] N6-lipoyl-L-lysine <=> a [glycine-cleavage complex H protein] N6-dihydrolipoyl-L-lysine + NAD(+)  (intracellular)
   Genes: MetaCyc_GJ8G_1144_MONOMER or MetaCyc_GJ8G_1491_MONOMER or MetaCyc_GJ8G_1514_MONOMER

122. MNXR20390_i, EC 2.1.2.10
   a [glycine-cleavage complex H protein] N6-aminomethyldihydrolipoyl-L-lysine + (6S)-5,6,7,8-tetrahydrofolate <=> a [glycine-cleavage complex H protein] N6-dihydrolipoyl-L-lysine + NH4(+) + (6R)-5,10-methylenetetrahydrofolate  (intracellular)
   Genes: MetaCyc_GJ8G_1491_MONOMER

123. Monocarboxylic acid amide amidohydrolase, EC 3.5.1.4
   H2O + monocarboxylic acid amide <=> H(+) + NH4(+) + fatty acid anion  (intracellular)
   Genes: MetaCyc_GJ8G_930_MONOMER

124. MNXR61473_i, EC 1.8.1.4
   H(+) + NADH(2-) + a [lipoyl-carrier protein] N6-lipoyl-L-lysine <=> a [lipoyl-carrier protein] N6-dihydrolipoyl-L-lysine + NAD(+)  (intracellular)
   Genes: MetaCyc_GJ8G_1144_MONOMER or MetaCyc_GJ8G_1514_MONOMER

125. MNXR20330_i, EC 1.3.1.9
   H(+) + NADH(2-) + a trans-2-enoyl-[acyl-carrier protein] <=> a 2,3,4-saturated fatty acyl-[acp] + NAD(+)  (intracellular)

126. MNXR20331_i, EC 1.3.1.10
   H(+) + a trans-2-enoyl-[acyl-carrier protein] + NADPH <=> NADP(+) + a 2,3,4-saturated fatty acyl-[acp]  (intracellular)

127. MNXR36837_i, EC 2.3.1.41
   CO(2) + a 3-oxoacyl-[acp] + holo-[acyl-carrier protein] <=> a 2,3,4-saturated fatty acyl-[acp] + a malonyl-[acp]  (intracellular)
   Genes: MetaCyc_GJ8G_2441_MONOMER

128. MNXR37884_i, EC 2.3.1.41
   CO(2) + a 3-oxo-myristoyl-[acp] + holo-[acyl-carrier protein] <=> a dodecanoyl-[acp] + a malonyl-[acp]  (intracellular)

129. MNXR37883_i, EC 2.3.1.41
   CO(2) + a 3-oxo-dodecanoyl-[acp] + holo-[acyl-carrier protein] <=> a decanoyl-[acp] + a malonyl-[acp]  (intracellular)

130. MNXR23951_i, EC 1.3.1.9
   H(+) + NADH(2-) + a trans-Δ2-decenoyl-[acp] <=> a decanoyl-[acp] + NAD(+)  (intracellular)

131. MNXR23954_i, EC 1.3.1.9
   H(+) + NADH(2-) + a trans hexadecenoyl-[acp] <=> a palmitoyl-[acp] + NAD(+)  (intracellular)

132. MNXR37887_i, EC 3.1.2.14
   H2O + a palmitoyl-[acp] <=> H(+) + palmitate + holo-[acyl-carrier protein]  (intracellular)

133. MNXR37882_i, EC 2.3.1.41
   CO(2) + a 3-oxo-decanoyl-[acp] + holo-[acyl-carrier protein] <=> an octanoyl-[acp] + a malonyl-[acp]  (intracellular)

134. MNXR23950_i, EC 1.3.1.9
   H(+) + NADH(2-) + a trans oct-2-enoyl-[acp] <=> an octanoyl-[acp] + NAD(+)  (intracellular)

135. MNXR23952_i, EC 1.3.1.9
   H(+) + NADH(2-) + a trans dodec-2-enoyl-[acp] <=> a dodecanoyl-[acp] + NAD(+)  (intracellular)

136. MNXR23949_i, EC 1.3.1.9
   H(+) + NADH(2-) + a trans hex-2-enoyl-[acp] <=> a hexanoyl-[acp] + NAD(+)  (intracellular)

137. MNXR37881_i, EC 2.3.1.41
   CO(2) + a 3-oxo-octanoyl-[acp] + holo-[acyl-carrier protein] <=> a malonyl-[acp] + a hexanoyl-[acp]  (intracellular)

138. MNXR37880_i, EC 2.3.1.41
   CO(2) + a 3-oxo-hexanoyl-[acp] + holo-[acyl-carrier protein] <=> a butyryl-[acp] + a malonyl-[acp]  (intracellular)

139. MNXR23948_i, EC 1.3.1.9
   H(+) + NADH(2-) + a crotonyl-[acp] <=> a butyryl-[acp] + NAD(+)  (intracellular)

140. L-Histidinol:NAD+ oxidoreductase, EC 1.1.1.23
   3 H(+) + 2 NADH(2-) + L-histidine zwitterion <=> L-histidinol(1+) + H2O + 2 NAD(+)  (intracellular)
   Genes: MetaCyc_GJ8G_598_MONOMER

141. MNXR37931_i
   a cis-Δ3-decenoyl-[acp] + a malonyl-[acp] <=> a 3-oxo-cis-Δ5-dodecenoyl-[acp] + CO(2) + holo-[acyl-carrier protein]  (intracellular)

142. MNXR24130_i, EC 1.1.1.100
   H(+) + a 3-oxo-cis-Δ5-dodecenoyl-[acp] + NADPH <=> a 3R-hydroxy cis Δ5-dodecenoyl-[acp] + NADP(+)  (intracellular)
   Genes: MetaCyc_GJ8G_2039_MONOMER

143. MNXR24131_i, EC 4.2.1.59
   a trans-Δ3-cis-Δ5-dodecenoyl-[acp] + H2O <=> a 3R-hydroxy cis Δ5-dodecenoyl-[acp]  (intracellular)

144. N,N-dimethyl-1,4-phenylenediamine, aniline:NADP+ oxidoreductase, EC 1.7.1.6
   2 H(+) + 4-(dimethylamino)azobenzene + 2 NADPH <=> N,N-dimethyl-1,4-phenylenediamine + 2 NADP(+) + aniline  (intracellular)
   Genes: MetaCyc_GJ8G_642_MONOMER

145. MNXR62581_i, EC 1.6.5.2
   H(+) + plastoquinone-9 + NADPH <=> plastoquinol-9 + NADP(+)  (intracellular)

146. MNXR64079_i, EC 1.1.1.100
   H(+) + a cis,cis-delta17,29-3-oxo-C48:2-[acp] + NADPH <=> a cis,cis-delta17,29-3-hydroxyC48:2-[acp] + NADP(+)  (intracellular)
   Genes: MetaCyc_GJ8G_2039_MONOMER

147. MNXR64035_i, EC 1.1.1.100
   H(+) + a cis-delta9-3-oxo-C28:1-[acp] + NADPH <=> a cis-delta9-3-hydroxyC28:1-[acp] + NADP(+)  (intracellular)
   Genes: MetaCyc_GJ8G_2039_MONOMER

148. MNXR64021_i, EC 1.1.1.100
   H(+) + a cis-delta11-3-oxo-C30:1-[acp] + NADPH <=> a cis-delta11-3-hydroxyC30:1-[acp] + NADP(+)  (intracellular)
   Genes: MetaCyc_GJ8G_2039_MONOMER

149. MNXR23882_i, EC 1.1.1.100
   H(+) + NADPH + a 3-oxo-palmitoyl-[acp] <=> an (R)-3-hydroxypalmitoyl-[acp] + NADP(+)  (intracellular)
   Genes: MetaCyc_GJ8G_2039_MONOMER

150. MNXR20008_i, EC 4.2.1.59
   H2O + a trans hexadecenoyl-[acp] <=> an (R)-3-hydroxypalmitoyl-[acp]  (intracellular)

151. MNXR64043_i, EC 1.1.1.100
   H(+) + a cis-delta21-3-oxo-C40:1-[acp] + NADPH <=> a cis-delta21-3-hydroxyC40:1-[acp] + NADP(+)  (intracellular)
   Genes: MetaCyc_GJ8G_2039_MONOMER

152. MNXR64012_i, EC 1.1.1.100
   H(+) + a cis-delta19-3-oxo-C38:1-[acp] + NADPH <=> a cis-delta19-3-hydroxyC38:1-[acp] + NADP(+)  (intracellular)
   Genes: MetaCyc_GJ8G_2039_MONOMER

153. MNXR64031_i, EC 1.1.1.100
   H(+) + a cis,cis-delta13,25-3-oxo-C44:2-[acp] + NADPH <=> a cis,cis-delta13,25-3-hydroxyC44:2-[acp] + NADP(+)  (intracellular)
   Genes: MetaCyc_GJ8G_2039_MONOMER

154. MNXR23892_i, EC 1.1.1.100
   H(+) + a 3-oxo-cis-vaccenoyl-[acp] + NADPH <=> a (R)-3-hydroxy-cis-vaccenoyl-[acp] + NADP(+)  (intracellular)
   Genes: MetaCyc_GJ8G_2039_MONOMER

155. MNXR23893_i, EC 4.2.1.59
   a (R)-3-hydroxy-cis-vaccenoyl-[acp] <=> a cis-vaccen-2-enoyl-[acp] + H2O  (intracellular)

156. MNXR23894_i
   H(+) + a cis-vaccen-2-enoyl-[acp] + NADPH <=> a cis-vaccenoyl-[acp] + NADP(+)  (intracellular)

157. MNXR37890_i, EC 3.1.2.14
   H(+) + cis-vaccenate + holo-[acyl-carrier protein] <=> a cis-vaccenoyl-[acp] + H2O  (intracellular)

158. MNXR20965_i, EC 1.1.1.100
   H(+) + a 3-oxo-cis-Δ7-tetradecenoyl-[acp] + NADPH <=> a 3R-hydroxy cis Δ7-tetradecenoyl-[acp] + NADP(+)  (intracellular)
   Genes: MetaCyc_GJ8G_2039_MONOMER

159. MNXR20966_i, EC 4.2.1.59
   a 3R-hydroxy cis Δ7-tetradecenoyl-[acp] <=> a trans-Δ3-cis-Δ7-tetradecenoyl-[acp] + H2O  (intracellular)

160. MNXR20967_i, EC 1.3.1.10
   H(+) + a trans-Δ3-cis-Δ7-tetradecenoyl-[acp] + NADPH <=> a cis-Δ7-tetradecenoyl-[acp] + NADP(+)  (intracellular)

161. MNXR37316_i, EC 2.3.1.41
   a 3-oxo-cis-Δ9-hexadecenoyl-[acp] + CO(2) + holo-[acyl-carrier protein] <=> a cis-Δ7-tetradecenoyl-[acp] + a malonyl-[acp]  (intracellular)

162. MNXR37315_i, EC 2.3.1.41
   a 3-oxo-cis-Δ7-tetradecenoyl-[acp] + CO(2) + holo-[acyl-carrier protein] <=> a cis-Δ5-dodecenoyl-[acp] + a malonyl-[acp]  (intracellular)

163. MNXR24132_i, EC 1.3.1.10
   H(+) + a trans-Δ3-cis-Δ5-dodecenoyl-[acp] + NADPH <=> a cis-Δ5-dodecenoyl-[acp] + NADP(+)  (intracellular)

164. MNXR64085_i, EC 1.1.1.100
   H(+) + a cis,cis-delta11,29-3-oxo-C48:2-[acp] + NADPH <=> a cis,cis-delta11,29-3-hydroxy C48:2-[acp] + NADP(+)  (intracellular)
   Genes: MetaCyc_GJ8G_2039_MONOMER

165. MNXR64074_i, EC 1.1.1.100
   H(+) + a cis,cis-delta21,39-3-oxo-C58:2-[acp] + NADPH <=> a cis,cis-delta21,39-3-hydroxyC58:2-[acp] + NADP(+)  (intracellular)
   Genes: MetaCyc_GJ8G_2039_MONOMER

166. MNXR64040_i, EC 1.1.1.100
   H(+) + a cis,cis-delta7,19-3-oxo-C38:2-[acp] + NADPH <=> a cis,cis-delta7,19-3-hydroxyC38:2-[acp] + NADP(+)  (intracellular)
   Genes: MetaCyc_GJ8G_2039_MONOMER

167. MNXR21510_i, EC 1.1.1.100
   H(+) + a 3-oxo-pimelyl-[acp] methyl ester + NADPH <=> a 3R-hydroxypimelyl-[acp] methyl ester + NADP(+)  (intracellular)
   Genes: MetaCyc_GJ8G_2039_MONOMER

168. MNXR64091_i, EC 1.1.1.100
   H(+) + a cis,cis-delta19,31-3-oxo-C50:2-[acp] + NADPH <=> a cis,cis-delta19,31-3-hydroxyC50:2-[acp] + NADP(+)  (intracellular)
   Genes: MetaCyc_GJ8G_2039_MONOMER

169. MNXR24442_i, EC 1.1.1.100
   NADPH + a 3-oxo-behenoyl-[acp] <=> NADP(+) + a (R)-3-hydroxybehenoyl-[acp]  (intracellular)
   Genes: MetaCyc_GJ8G_2039_MONOMER

170. MNXR64024_i, EC 1.1.1.100
   H(+) + a cis,cis-delta5,23-3-oxo-C42:2-[acp] + NADPH <=> a cis,cis-delta5,23-3-hydroxyC42:2-[acp] + NADP(+)  (intracellular)
   Genes: MetaCyc_GJ8G_2039_MONOMER

171. MNXR64017_i, EC 1.1.1.100
   H(+) + a cis,cis-delta15,33-3-oxo-C52:2-[acp] + NADPH <=> a cis,cis-delta15,33-3-hydroxy C52:2-[acp] + NADP(+)  (intracellular)
   Genes: MetaCyc_GJ8G_2039_MONOMER

172. MNXR23932_i, EC 1.1.1.100
   H(+) + a 3-oxo-stearoyl-[acp] + NADPH <=> a (R)-3-hydroxystearoyl-[acp] + NADP(+)  (intracellular)
   Genes: MetaCyc_GJ8G_2039_MONOMER

173. MNXR64080_i, EC 1.1.1.100
   H(+) + a cis-delta5-3-oxo-C24:1-[acp] + NADPH <=> a cis-delta5-3-hydroxyC24:1-[acp] + NADP(+)  (intracellular)
   Genes: MetaCyc_GJ8G_2039_MONOMER

174. MNXR64056_i, EC 1.1.1.100
   H(+) + a cis,cis-delta7,25-3-oxo-C44:2-[acp] + NADPH <=> a cis,cis-delta7,25-3-hydroxyC44:2-[acp] + NADP(+)  (intracellular)
   Genes: MetaCyc_GJ8G_2039_MONOMER

175. MNXR62742_i, EC 1.1.1.100
   H(+) + NADPH + a 3-oxo-docosapentaenoyl [acp] <=> NADP(+) + 3R-hydroxy-docosapentaenoyl [acp]  (intracellular)
   Genes: MetaCyc_GJ8G_2039_MONOMER

176. MNXR20969_i, EC 1.1.1.100
   H(+) + a 3-oxo-cis-Δ9-hexadecenoyl-[acp] + NADPH <=> a 3R-hydroxy cis Δ9-hexadecenoyl-[acp] + NADP(+)  (intracellular)
   Genes: MetaCyc_GJ8G_2039_MONOMER

177. MNXR20970_i, EC 4.2.1.59
   a 3R-hydroxy cis Δ9-hexadecenoyl-[acp] <=> a trans-Δ3-cis-Δ9-hexadecenoyl-[acp] + H2O  (intracellular)

178. MNXR20971_i, EC 1.3.1.10
   H(+) + a trans-Δ3-cis-Δ9-hexadecenoyl-[acp] + NADPH <=> NADP(+) + a palmitoleoyl-[acp]  (intracellular)

179. MNXR37888_i, EC 3.1.2.14
   H2O + a palmitoleoyl-[acp] <=> H(+) + holo-[acyl-carrier protein] + palmitoleate  (intracellular)

180. RXN3O-1803
   a palmitoyl-[acp] + a malonyl-[acp] <=> a 3-oxo-stearoyl-[acp] + CO(2) + holo-[acyl-carrier protein]  (intracellular)

181. MNXR36778_i, EC 2.3.1.179
   a 3-oxo-cis-vaccenoyl-[acp] + CO(2) + holo-[acyl-carrier protein] <=> a palmitoleoyl-[acp] + a malonyl-[acp]  (intracellular)

182. MNXR47463_i, EC 2.3.1.41
   CO(2) + an acetoacetyl-[acp] + holo-[acyl-carrier protein] <=> acetyl-[acyl-carrier protein] + a malonyl-[acp]  (intracellular)
   Genes: MetaCyc_GJ8G_2441_MONOMER

183. MNXR24531_i, EC 2.3.1.41
   CoA + CO(2) + a 3-oxo-behenoyl-[acp] <=> icosanoyl-CoA(4-) + a malonyl-[acp]  (intracellular)
   Genes: MetaCyc_GJ8G_2441_MONOMER

184. MNXR20389_i, EC 1.4.4.2
   glycine + a [glycine-cleavage complex H protein] N6-lipoyl-L-lysine <=> a [glycine-cleavage complex H protein] N6-aminomethyldihydrolipoyl-L-lysine + CO(2)  (intracellular)
   Genes: MetaCyc_GJ8G_1491_MONOMER

185. MNXR24112_i, EC 1.2.4.1
   H(+) + pyruvate + a [pyruvate dehydrogenase E2 protein] N6-lipoyl-L-lysine <=> CO(2) + a [pyruvate dehydrogenase E2 protein] N6-S-acetyldihydrolipoyl-L-lysine  (intracellular)

186. MNXR62612_i
   Thiamine diphosphate + a [pyruvate dehydrogenase E2 protein] N6-S-acetyldihydrolipoyl-L-lysine <=> a [pyruvate dehydrogenase E2 protein] N6-lipoyl-L-lysine + 2-Hydroxyethyl-ThPP  (intracellular)

187. 2-Acetolactate pyruvate-lyase (carboxylating), EC 2.2.1.6
   pyruvate + 2-Hydroxyethyl-ThPP <=> H(+) + 2-acetyllactate + Thiamine diphosphate  (intracellular)
   Genes: LM5578_2185 or LM5578_2186 or LM5578_2208

188. MNXR23864_i, EC 1.1.1.100
   H(+) + NADPH + a 3-oxo-hexanoyl-[acp] <=> an (R)-3-hydroxyhexanoyl-[acp] + NADP(+)  (intracellular)
   Genes: MetaCyc_GJ8G_2039_MONOMER

189. MNXR23865_i, EC 4.2.1.59
   H2O + a trans hex-2-enoyl-[acp] <=> an (R)-3-hydroxyhexanoyl-[acp]  (intracellular)

190. MNXR64086_i, EC 1.1.1.100
   H(+) + a cis-delta17-3-oxo-C36:1-[acp] + NADPH <=> a cis-delta17-3-hydroxyC36:1-[acp] + NADP(+)  (intracellular)
   Genes: MetaCyc_GJ8G_2039_MONOMER

191. MNXR62733_i, EC 1.1.1.100
   H(+) + NADPH + 3-oxo-eicosatrienoyl-CoA <=> NADP(+) + 3-hydroxy-eicosatrienoyl-CoA  (intracellular)
   Genes: MetaCyc_GJ8G_2039_MONOMER

192. MNXR23861_i, EC 1.1.1.100
   H(+) + NADPH + an acetoacetyl-[acp] <=> NADP(+) + a (R)-3-hydroxybutanoyl-[acp]  (intracellular)
   Genes: MetaCyc_GJ8G_2039_MONOMER

193. MNXR20006_i, EC 4.2.1.59
   H2O + a crotonyl-[acp] <=> a (R)-3-hydroxybutanoyl-[acp]  (intracellular)

194. MNXR64075_i, EC 1.1.1.100
   H(+) + a cis,cis-delta11,23-3-oxo-C42:2-[acp] + NADPH <=> a cis,cis-delta11,23-3-hydroxyC42:2-[acp] + NADP(+)  (intracellular)
   Genes: MetaCyc_GJ8G_2039_MONOMER

195. MNXR23874_i, EC 1.1.1.100
   H(+) + NADPH + a 3-oxo-dodecanoyl-[acp] <=> a (R)-3-hydroxydodecanoyl-[acp] + NADP(+)  (intracellular)
   Genes: MetaCyc_GJ8G_2039_MONOMER

196. MNXR23875_i, EC 4.2.1.59
   H2O + a trans dodec-2-enoyl-[acp] <=> a (R)-3-hydroxydodecanoyl-[acp]  (intracellular)

197. MNXR64058_i, EC 1.1.1.100
   H(+) + a cis,cis-delta5,17-3-oxo-C36:2-[acp] + NADPH <=> a cis,cis-delta5,17-3-hydroxyC36:2[acp] + NADP(+)  (intracellular)
   Genes: MetaCyc_GJ8G_2039_MONOMER

198. MNXR64025_i, EC 1.1.1.100
   H(+) + a cis,cis-delta17,35-3-oxo-C54:2-[acp] + NADPH <=> a cis,cis-delta17,35-3-hydroxyC54:2-[acp] + NADP(+)  (intracellular)
   Genes: MetaCyc_GJ8G_2039_MONOMER

199. MNXR23871_i, EC 1.1.1.100
   H(+) + NADPH + a 3-oxo-decanoyl-[acp] <=> NADP(+) + an (R)-3-hydroxydecanoyl-[acp]  (intracellular)
   Genes: MetaCyc_GJ8G_2039_MONOMER

200. MNXR20342_i, EC 4.2.1.59
   H2O + a trans-Δ2-decenoyl-[acp] <=> an (R)-3-hydroxydecanoyl-[acp]  (intracellular)

201. MNXR64037_i, EC 1.1.1.100
   H(+) + a cis,cis-delta9,21-3-oxo-C40:2-[acp] + NADPH <=> a cis,cis-delta9,21-3-hydroxyC40:2-[acp] + NADP(+)  (intracellular)
   Genes: MetaCyc_GJ8G_2039_MONOMER

202. MNXR23868_i, EC 1.1.1.100
   H(+) + NADPH + a 3-oxo-octanoyl-[acp] <=> a (R)-3-hydroxyoctanoyl-[acp] + NADP(+)  (intracellular)
   Genes: MetaCyc_GJ8G_2039_MONOMER

203. MNXR20007_i, EC 4.2.1.59
   H2O + a trans oct-2-enoyl-[acp] <=> a (R)-3-hydroxyoctanoyl-[acp]  (intracellular)

204. MNXR64011_i, EC 1.1.1.100
   H(+) + a cis,cis-delta13,31-3-oxo-C50:2-[acp] + NADPH <=> a cis,cis-delta13,31-3-hydroxy C50:2-[acp] + NADP(+)  (intracellular)
   Genes: MetaCyc_GJ8G_2039_MONOMER

205. MNXR23878_i, EC 1.1.1.100
   H(+) + NADPH + a 3-oxo-myristoyl-[acp] <=> NADP(+) + an (3R)-3-hydroxymyristoyl-[acp]  (intracellular)
   Genes: MetaCyc_GJ8G_2039_MONOMER

206. MNXR23879_i, EC 4.2.1.59
   H2O + a trans tetradec-2-enoyl-[acp] <=> an (3R)-3-hydroxymyristoyl-[acp]  (intracellular)

207. MNXR64052_i, EC 1.1.1.100
   H(+) + a cis-delta7-3-oxo-C26:1-[acp] + NADPH <=> a cis-delta7-3-hydroxyC26:1-[acp] + NADP(+)  (intracellular)
   Genes: MetaCyc_GJ8G_2039_MONOMER

208. MNXR64073_i, EC 1.1.1.100
   H(+) + a cis,cis-delta9,27-3-oxo-C46:2-[acp] + NADPH <=> a cis,cis-delta9,27-3-hydroxyC46:2-[acp] + NADP(+)  (intracellular)
   Genes: MetaCyc_GJ8G_2039_MONOMER

209. MNXR64065_i, EC 1.1.1.100
   H(+) + a cis,cis-delta15,27-3-oxo-C46:2-[acp] + NADPH <=> a cis,cis-delta15,27-3-hydroxyC46:2-[acp] + NADP(+)  (intracellular)
   Genes: MetaCyc_GJ8G_2039_MONOMER

210. MNXR64059_i, EC 1.1.1.100
   H(+) + a cis,cis-delta19,37-3-oxo-C56:2-[acp] + NADPH <=> a cis,cis-delta19,37-3-hydroxy-C56:2-[acp] + NADP(+)  (intracellular)
   Genes: MetaCyc_GJ8G_2039_MONOMER

211. MNXR64051_i, EC 1.1.1.100
   H(+) + a cis-delta15-3-oxo-C34:1-[acp] + NADPH <=> a cis-delta15-3-hydroxyC34:1-[acp] + NADP(+)  (intracellular)
   Genes: MetaCyc_GJ8G_2039_MONOMER

212. MNXR64039_i, EC 1.1.1.100
   H(+) + a cis-delta13-3-oxo-C32:1-[acp] + NADPH <=> a cis-delta13-3-hydroxyC32:1-[acp] + NADP(+)  (intracellular)
   Genes: MetaCyc_GJ8G_2039_MONOMER

213. MNXR23888_i, EC 1.1.1.100
   H(+) + a 3-oxo-petroslinoyl-[acp] + NADPH <=> a (R)-3-hydroxypetroselinoyl-[acp] + NADP(+)  (intracellular)
   Genes: MetaCyc_GJ8G_2039_MONOMER

214. MNXR19616_i, EC 1.1.1.100
   H(+) + NADPH + a 3-oxoacyl-[acp] <=> NADP(+) + a (3R)-3-hydroxyacyl-[acyl-carrier protein]  (intracellular)
   Genes: MetaCyc_GJ8G_2039_MONOMER

215. MNXR19611_i, EC 4.2.1.59
   H2O + a trans-2-enoyl-[acyl-carrier protein] <=> a (3R)-3-hydroxyacyl-[acyl-carrier protein]  (intracellular)

216. MNXR21506_i, EC 1.1.1.100
   H(+) + a 3-oxo-glutaryl-[acp] methyl ester + NADPH <=> a 3R-hydroxyglutaryl-[acp] methyl ester + NADP(+)  (intracellular)

217. MNXR61854_i, EC 4.1.3.3
   pyruvate + N-acetyl-alpha-D-mannosamine <=> N-acetylneuraminate  (intracellular)

218. MNXR61999_i, EC 1.1.2.3
   (S)-lactate + 2 ferricytochrome c <=> 2 a reduced c-type cytochrome + pyruvate  (intracellular)
   Genes: MetaCyc_GJ8G_2868_MONOMER

219. MNXR63596_i, EC 1.8.4.11
   thioredoxin + a protein-L-methionine-(S)-S-oxide <=> thioredoxin disulfide + H2O + L-methionine zwitterion  (intracellular)
   Genes: MetaCyc_GJ8G_2092_MONOMER

220. MNXR61474_i, EC 1.8.4.12
   thioredoxin + a protein-L-methionine-(R)-S-oxide <=> thioredoxin disulfide + H2O + L-methionine zwitterion  (intracellular)
   Genes: MetaCyc_GJ8G_2091_MONOMER

221. MNXR64198_i
   thioredoxin <=> thioredoxin disulfide + 2 e(-)  (intracellular)

222. 2'-Deoxyribonucleoside diphosphate:oxidized-thioredoxin 2'-oxidoreductase, EC 1.17.4.1
   thioredoxin + ribonucleoside diphosphate <=> thioredoxin disulfide + H2O + 2'-deoxyribonucleoside diphosphate  (intracellular)
   Genes: MetaCyc_GJ8G_2393_MONOMER or MetaCyc_GJ8G_2394_MONOMER

223. MNXR61809_i, EC 3.4.24.57
   H2O + a O-sialoglycoprotein <=> a peptide  (intracellular)
   Genes: MetaCyc_GJ8G_2307_MONOMER

224. MNXR61742_i, EC 3.4.11.15, 3.4.11.20, 3.4.11.21, 3.4.11.3, 3.4.11.6, 3.4.18.1, 3.4.21.-, 3.4.21.1, 3.4.21.10, 3.4.21.100, 3.4.21.102, 3.4.21.103, 3.4.21.106, 3.4.21.107, 3.4.21.108, 3.4.21.109, 3.4.21.112, 3.4.21.117, 3.4.21.118, 3.4.21.12, 3.4.21.19, 3.4.21.2, 3.4.21.20, 3.4.21.25, 3.4.21.26, 3.4.21.3, 3.4.21.34, 3.4.21.35, 3.4.21.36, 3.4.21.37, 3.4.21.39, 3.4.21.4, 3.4.21.48, 3.4.21.49, 3.4.21.50, 3.4.21.53, 3.4.21.57, 3.4.21.59, 3.4.21.61, 3.4.21.62, 3.4.21.63, 3.4.21.64, 3.4.21.65, 3.4.21.66, 3.4.21.67, 3.4.21.70, 3.4.21.71, 3.4.21.76, 3.4.21.78, 3.4.21.79, 3.4.21.80, 3.4.21.81, 3.4.21.82, 3.4.21.90, 3.4.21.91, 3.4.21.92, 3.4.21.93, 3.4.21.94, 3.4.21.96, 3.4.21.97, 3.4.21.99, 3.4.22.1, 3.4.22.10, 3.4.22.15, 3.4.22.16, 3.4.22.2, 3.4.22.25, 3.4.22.27, 3.4.22.3, 3.4.22.30, 3.4.22.31, 3.4.22.32, 3.4.22.33, 3.4.22.34, 3.4.22.35, 3.4.22.37, 3.4.22.38, 3.4.22.39, 3.4.22.41, 3.4.22.42, 3.4.22.43, 3.4.22.44, 3.4.22.46, 3.4.22.47, 3.4.22.48, 3.4.22.50, 3.4.22.51, 3.4.22.52, 3.4.22.6, 3.4.22.67, 3.4.22.7, 3.4.22.8, 3.4.23.1, 3.4.23.12, 3.4.23.16, 3.4.23.18, 3.4.23.19, 3.4.23.2, 3.4.23.20, 3.4.23.21, 3.4.23.22, 3.4.23.23, 3.4.23.24, 3.4.23.25, 3.4.23.26, 3.4.23.28, 3.4.23.29, 3.4.23.3, 3.4.23.30, 3.4.23.31, 3.4.23.32, 3.4.23.34, 3.4.23.40, 3.4.23.41, 3.4.23.42, 3.4.23.44, 3.4.23.47, 3.4.23.49, 3.4.23.5, 3.4.24.1, 3.4.24.11, 3.4.24.12, 3.4.24.15, 3.4.24.17, 3.4.24.18, 3.4.24.20, 3.4.24.21, 3.4.24.22, 3.4.24.23, 3.4.24.24, 3.4.24.25, 3.4.24.26, 3.4.24.27, 3.4.24.28, 3.4.24.29, 3.4.24.30, 3.4.24.31, 3.4.24.33, 3.4.24.34, 3.4.24.35, 3.4.24.36, 3.4.24.37, 3.4.24.38, 3.4.24.39, 3.4.24.40, 3.4.24.41, 3.4.24.42, 3.4.24.43, 3.4.24.44, 3.4.24.45, 3.4.24.46, 3.4.24.47, 3.4.24.48, 3.4.24.49, 3.4.24.50, 3.4.24.51, 3.4.24.52, 3.4.24.53, 3.4.24.54, 3.4.24.6, 3.4.24.60, 3.4.24.61, 3.4.24.62, 3.4.24.63, 3.4.24.65, 3.4.24.66, 3.4.24.67, 3.4.24.69, 3.4.24.72, 3.4.24.73, 3.4.24.74, 3.4.24.78, 3.4.24.81, 3.4.24.83, 3.4.24.85, 3.4.25.1, 5.3.4.1
   protein polypeptide chain <=> a peptide  (intracellular)
   Genes: MetaCyc_GJ8G_714_MONOMER

225. MNXR61741_i, EC 3.4.11.-, 3.4.11.13, 3.4.11.22, 3.4.11.23
   H2O + protein polypeptide chain <=> an L-amino acid + a peptide  (intracellular)
   Genes: MetaCyc_GJ8G_2571_MONOMER

226. MNXR61746_i, EC 3.4.11.4
   H2O + tripeptide <=> an L-amino acid + dipeptide  (intracellular)
   Genes: MetaCyc_GJ8G_2010_MONOMER

227. MNXR61739_i, EC 3.4.11.1, 3.4.11.14, 3.4.11.16, 3.4.11.9, 3.4.16.5, 3.4.17.1, 3.4.17.18, 3.4.17.19
   H2O + a peptide <=> an L-amino acid + a peptide  (intracellular)
   Genes: MetaCyc_GJ8G_2571_MONOMER